KBase model GCF_000445425.4: Folate biosynthesis
Organism: Borrelia miyamotoi LB-2001
5 reactions.
The model file names no subsystems; reactions are grouped by the subsystem or pathway that their identifiers have in BiGG, VMH, KEGG or MetaCyc, so a group may be only a fragment of its pathway.

reaction | equation | compartment | EC | gene rule | PMID
Dihydroneopterin triphosphate pyrophosphatase | H2O + 7,8-Dihydroneopterin 3'-triphosphate → PPi + 2 H+ + Dihydroneopterin phosphate | cytosol | 3.6.1.-, 3.6.1.67 | - | -
Dihydroneopterin monophosphate dephosphorylase | H2O + Dihydroneopterin phosphate → Phosphate + Dihydroneopterin | cytosol | 3.6.1.- | - | -
2-amino-4-hydroxy-6-(D-erythro-1,2,3-trihydroxypropyl)-7,8-dihydropteridine glycolaldehyde-lyase | Dihydroneopterin → Glycolaldehyde + 6-hydroxymethyl dihydropterin | cytosol | 4.1.2.25 | - | -
2-amino-4-hydroxy-6-hydroxymethyl-7,8-dihydropteridine:4-aminobenzoate 2-amino-4-hydroxydihydropteridine-6-methenyltransferase | ABEE + 6-hydroxymethyl dihydropterin → H2O + Dihydropteroate | cytosol | 2.5.1.15 | - | -
7,8-dihydropteroate:L-glutamate ligase (ADP-forming) | ATP + L-Glutamate + Dihydropteroate → ADP + Phosphate + H+ + Dihydrofolate | cytosol | 6.3.2.12, 6.3.2.17 | - | -